PlantCoreMetabolism v2.0.0 (cropsinsilico/tissue-specific-FBA-models): formylTHFbiosynthesisII
Organism: an organism or community that the file does not name
12 reactions.

1. HOMOCYSMETB12-RXN:5-methyltetrahydrofolate--homocysteine S-methyltransferase, EC 2.1.1.13
   5-METHYL-THF + HOMO-CYS → L-Methionine + Tetrahydrofolate  (plastid)

2. FORMATETHFLIG-RXN:Formate--tetrahydrofolate ligase, EC 6.3.4.3
   0.1 aATP [plastid] + Tetrahydrofolate [plastid] + 0.9 ATP [plastid] + Formate [plastid] + 0.4 H+ [plastid] → 10-FORMYL-THF [plastid] + 0.2 aADP [plastid] + 0.7 Pi [cytoplasm] + 0.3 aPi [cytoplasm] + 0.8 ADP [plastid]

3. GLYOHMETRANS-RXN:NIL, EC 2.1.2.1
   Tetrahydrofolate + L-Serine ⇌ Glycine + H2O + METHYLENE-THF  (plastid)

4. HOMOCYSMETB12-RXN:5-methyltetrahydrofolate--homocysteine S-methyltransferase, EC 2.1.1.13
   5-METHYL-THF + HOMO-CYS → Tetrahydrofolate + L-Methionine  (cytoplasm)

5. GLYOHMETRANS-RXN:NIL, EC 2.1.2.1
   L-Serine + Tetrahydrofolate ⇌ Glycine + H2O + METHYLENE-THF  (cytoplasm)

6. 1.5.1.20-RXN:Methylenetetrahydrofolate reductase (NADPH)
   NADH + H+ + METHYLENE-THF → 5-METHYL-THF + NAD  (cytoplasm)

7. METHYLENETHFDEHYDROG-NADP-RXN:Methylenetetrahydrofolate dehydrogenase (NADP+), EC 1.5.1.5
   NADP + METHYLENE-THF → 5-10-METHENYL-THF + NADPH  (cytoplasm)

8. METHENYLTHFCYCLOHYDRO-RXN:Methenyltetrahydrofolate cyclohydrolase, EC 3.5.4.9
   5-10-METHENYL-THF + H2O → 10-FORMYL-THF + H+  (cytoplasm)

9. DIHYDROFOLATEREDUCT-RXN:Dihydrofolate reductase, EC 1.5.1.3
   H+ + Dihydrofolate + NADPH → Tetrahydrofolate + NADP  (mitochondrion)

10. GLYOHMETRANS-RXN:NIL, EC 2.1.2.1
   L-Serine + Tetrahydrofolate ⇌ H2O + METHYLENE-THF + Glycine  (mitochondrion)

11. GCVMULTI-RXN:NIL
   Glycine + NAD + Tetrahydrofolate → CARBON-DIOXIDE + METHYLENE-THF + NADH + NH3  (mitochondrion)

12. THYMIDYLATESYN-RXN:Thymidylate synthase, EC 2.1.1.45
   METHYLENE-THF + dUMP → dTMP + Dihydrofolate  (mitochondrion)